One subsystem of The Consensus Genome-Scale Metabolic Model of Yeast (SchubertP/DeleteriousGenes), a genome-scale metabolic model of Saccharomyces cerevisiae S288C: 20 reactions and 33 genes.

1. exo-1,3-beta-glucan glucohydrase, EC 3.2.1.58, 3.2.1.6
   (1->3)-beta-D-glucan + H2O → D-glucose  (extracellular)
   Genes: EXG2 [YDR261C] or BGL2 [YGR282C] or EXG1 [YLR300W] or DSE4 [YNR067C] or SPR1 [YOR190W]
   Evidence: PMID 8458852
   KEGG R00308; MetaNetX MNXR106465

2. alpha-glucosidase, EC 3.2.1.20
   H2O + turanose ⇌ D-fructose + D-glucose  (extracellular)
   Genes: MAL32 [YBR299W] or MAL12 [YGR292W]
   MetaNetX MNXR130716

3. 1,3-beta-glucan synthase, EC 2.4.1.34
   UDP-D-glucose [cytoplasm] → (1->3)-beta-D-glucan [cell envelope] + H+ [cytoplasm] + UDP [cytoplasm]
   Genes: (GSC2 [YGR032W] and RHO1 [YPR165W]) or (FKS1 [YLR342W] and RHO1 [YPR165W]) or (FKS3 [YMR306W] and RHO1 [YPR165W])
   Evidence: PMID 7649185
   KEGG R03118; MetaNetX MNXR143499

4. 1,6-beta-glucan synthase
   UDP-D-glucose [cytoplasm] → (1->6)-beta-D-glucan [cell envelope] + H+ [cytoplasm] + UDP [cytoplasm]
   Genes: SKN1 [YGR143W] or KRE6 [YPR159W]
   Evidence: PMID 8321211

5. glucan 1,4-alpha-glucosidase, vacuole, EC 3.2.1.3
   Glycogen + H2O → D-glucose  (vacuole)
   Genes: SGA1 [YIL099W]
   Evidence: PMID 11486014
   MetaNetX MNXR100180

6. glycogen (starch) synthase, EC 2.4.1.11, 2.4.1.186
   UDP-D-glucose → Glycogen + H+ + UDP  (cytoplasm)
   Genes: (GSY1 [YFR015C] and GLG2 [YJL137C]) or (GSY1 [YFR015C] and GLG1 [YKR058W]) or (GLG2 [YJL137C] and GSY2 [YLR258W]) or (GLG1 [YKR058W] and GSY2 [YLR258W])
   Evidence: PMID 8900126
   MetaNetX MNXR143136

7. glucan 1,4-alpha-glucosidase, EC 2.4.1.25, 3.2.1.33
   Glycogen + H2O → D-glucose  (cytoplasm)
   Genes: GDB1 [YPR184W]
   Evidence: PMID 11094287
   MetaNetX MNXR100180

8. sucrose glucohydrolase, EC 3.2.1.10
   H2O + sucrose ⇌ D-fructose + D-glucose  (cytoplasm)
   Genes: IMA2 [YOL157C]
   KEGG R00801; MetaNetX MNXR104638

9. Isomaltose 6-alpha-D-glucanohydrolase, EC 3.2.1.10
   H2O + Isomaltose ⇌ D-glucose + alpha-D-Glucose  (cytoplasm)
   Genes: IMA2 [YOL157C]
   KEGG R01718; MetaNetX MNXR107140

10. Dextrin 6-alpha-D-glucanohydrolase, EC 3.2.1.10
   2 H2O + Dextrin ⇌ 2 D-glucose  (cytoplasm)
   Genes: IMA2 [YOL157C]
   KEGG R01791; MetaNetX MNXR107171

11. Oligo-1,6-glucosidase IMA2 (EC 3.2.1.10) (Alpha-glucosidase) (Isomaltase 2)
   H2O + Starch ⇌ 2 alpha-D-Glucose  (cytoplasm)
   Genes: IMA2 [YOL157C]
   KEGG R06199; MetaNetX MNXR110064

12. glycogen phosphorylase, EC 2.4.1.1
   Glycogen + phosphate → D-glucose 1-phosphate  (cytoplasm)
   Genes: GPH1 [YPR160W]
   MetaNetX MNXR100214

13. alpha-glucosidase, EC 3.2.1.10, 3.2.1.20
   H2O + maltose → 2 D-glucose  (cytoplasm)
   Genes: MAL32 [YBR299W] or IMA1 [YGR287C] or MAL12 [YGR292W] or IMA3 [YIL172C] or IMA5 [YJL216C] or IMA4 [YJL221C]
   KEGG R00028; MetaNetX MNXR101350

14. Maltodextrin glucosidase (maltotriose), EC 3.2.1.20
   H2O + alpha-maltotriose → D-glucose + maltose  (extracellular)
   Genes: MAL32 [YBR299W] or MAL12 [YGR292W]
   KEGG R05196; MetaNetX MNXR101619

15. sucrose hydrolyzing enzyme, EC 3.2.1.26
   H2O + sucrose → D-fructose + D-glucose  (extracellular)
   Genes: SUC2 [YIL162W]
   KEGG R00801; MetaNetX MNXR104638

16. alpha,alpha-trehalose-phosphate synthase (UDP-forming), EC 2.4.1.15, 3.1.3.12
   D-glucose 6-phosphate + UDP-D-glucose → alpha,alpha-trehalose 6-phosphate + H+ + UDP  (cytoplasm)
   Genes: (TPS1 [YBR126C] and TPS2 [YDR074W] and TSL1 [YML100W]) or (TPS1 [YBR126C] and TPS2 [YDR074W] and TPS3 [YMR261C])
   Evidence: PMID 21623372
   KEGG R00836; MetaNetX MNXR143415

17. trehalose-phosphatase, EC 2.4.1.15, 3.1.3.12
   alpha,alpha-trehalose 6-phosphate + H2O → phosphate + trehalose  (cytoplasm)
   Genes: (TPS1 [YBR126C] and TPS2 [YDR074W] and TSL1 [YML100W]) or (TPS1 [YBR126C] and TPS2 [YDR074W] and TPS3 [YMR261C])
   Evidence: PMID 21623372
   KEGG R02778; MetaNetX MNXR104926

18. alpha,alpha-trehalase, EC 3.2.1.28
   H2O + trehalose → 2 D-glucose  (cytoplasm)
   Genes: NTH1 [YDR001C]
   Evidence: PMID 8764988
   KEGG R00010; MetaNetX MNXR95163

19. alpha,alpha-trehalase, EC 3.2.1.28
   H2O + trehalose → 2 D-glucose  (vacuole)
   Genes: NTH2 [YBR001C] or ATH1 [YPR026W]
   KEGG R00010; MetaNetX MNXR95163

20. alpha-glucosidase, EC 3.2.1.20
   H2O + 6-O-alpha-D-glucopyranosyl-D-fructofuranose → D-fructose + D-glucose  (cytoplasm)
   MetaNetX MNXR130717

Subsystem: Starch and sucrose metabolism